One subsystem of Nitrosomonas_europaea_ATCC_19718_SEED_model (chaplenf/microBiome-v3.4), a genome-scale metabolic model of Nitrosomonas europaea ATCC 19718: 14 reactions and 13 genes.
The model file names no subsystems; reactions are grouped by the subsystem or pathway that their identifiers have in BiGG, VMH, KEGG or MetaCyc, so a group may be only a fragment of its pathway.

1. Hexosaminidase, EC 3.2.1.52
   H2O + Chitobiose → 2 N-Acetyl-D-glucosamine  (cytosol)
   Genes: peg.2216

2. rxn00354, EC 1.1.1.-
   H2O + 2 NADH_C21H27N7O14P2 + UDP-galactose ⇌ 2 NADH + 3 H+ + UDPgalacturonate  (cytosol)

3. 2-Deoxyinosine-5-triphosphate pyrophosphohydrolase, EC 2.7.7.43
   CTP + NeuNGc → PPi + CMP-NeuNGc  (cytosol)
   Genes: peg.1507

4. D-Glucosamine 1-phosphate 1,6-phosphomutase, EC 5.4.2.10
   D-Glucosamine1-phosphate ⇌ D-Glucosamine phosphate  (cytosol)
   Genes: peg.1816 or peg.514

5. Acetyl-CoA:D-glucosamine-1-phosphate N-acetyltransferase, EC 2.3.1.157
   Acetyl-CoA + D-Glucosamine1-phosphate → CoA + H+ + N-Acetyl-D-glucosamine1-phosphate  (cytosol)
   Genes: peg.201

6. UTP:N-acetyl-alpha-D-glucosamine-1-phosphate uridylyltransferase, EC 2.7.7.23
   UTP + N-Acetyl-D-glucosamine1-phosphate ⇌ PPi + UDP-N-acetylglucosamine  (cytosol)
   Genes: peg.201

7. Phosphoenolpyruvate:UDP-N-acetyl-D-glucosamine, EC 2.5.1.7
   UDP-N-acetylglucosamine + Phosphoenolpyruvate ⇌ Phosphate + H+ + UDP-N-acetylglucosamine enolpyruvate  (cytosol)
   Genes: peg.1773

8. UDP-N-acetylmuramate:NADP+ oxidoreductase, EC 1.1.1.158
   NADPH + H+ + UDP-N-acetylglucosamine enolpyruvate → NADP + UDP-MurNAc  (cytosol)
   Genes: peg.965

9. UDP-N-acetyl-D-glucosamine 4-epimerase, EC 5.1.3.7
   UDP-N-acetylglucosamine ⇌ UDP-N-acetyl-D-galactosamine  (cytosol)
   Genes: peg.484 or peg.657

10. rxn04703, EC 1.1.1.-
   H2O + 2 NADH_C21H27N7O14P2 + UDP-N-acetyl-D-galactosamine → 2 NADH + UDP-N-acetyl-D-galactosaminuronic acid + 3 H+  (cytosol)
   Genes: peg.2175

11. UDP-N-acetyl-D-glucosamine 2-epimerase, EC 5.1.3.14
   UDP-N-acetylglucosamine ⇌ UDP-N-acetyl-D-mannosamine  (cytosol)
   Genes: peg.2150 or peg.470

12. UDP-N-acetyl-D-glucosamine 2-epimerase, EC 5.1.3.14
   H2O + UDP-N-acetylglucosamine ⇌ UDP + N-Acetyl-D-mannosamine  (cytosol)
   Genes: peg.2150 or peg.470

13. N-Acetylneuraminate pyruvate-lyase (pyruvate-phosphorylating), EC 2.5.1.56
   H2O + Phosphoenolpyruvate + N-Acetyl-D-mannosamine → Phosphate + H+ + Neu5Ac  (cytosol)
   Genes: peg.1508

14. CTP:N-acylneuraminate cytidylyltransferase, EC 2.7.7.43
   CTP + Neu5Ac → PPi + CMP-N-acetylneuraminate  (cytosol)
   Genes: peg.1507

Genes: peg.2216, peg.1507, peg.2175, peg.1816, peg.514, peg.1773, peg.965, peg.484, peg.657, peg.1508, peg.201, peg.2150, peg.470

Subsystem: Amino sugar and nucleotide sugar metabolism